One subsystem of Path2Models BMID000000141937, a genome-scale metabolic model of Campylobacter curvus (strain 525.92): 13 reactions and 14 genes.
The model assigns no subsystems; reactions are grouped by the KEGG pathway of their KEGG reaction, so a group may be only a fragment of its pathway. Arrows are two-way because the pipeline did not curate directions.

reaction | equation | compartment | EC | gene rule | PMID
D-fructose-1,6-bisphosphate D-glyceraldehyde-3-phosphate-lyase (glycerone-phosphate-forming) | D-fructofuranose 1,6-bisphosphate(4-) <-> D-glyceraldehyde 3-phosphate + glycerone phosphate | intracellular | 4.1.2.13 | CCV52592_0113 or MetaCyc_GJ9P_114_MONOMER or MetaCyc_GJ9P_827_MONOMER | -
D-glyceraldehyde-3-phosphate aldose-ketose-isomerase | glycerone phosphate <-> D-glyceraldehyde 3-phosphate | intracellular | 5.3.1.1 | CCV52592_1247 or MetaCyc_GJ9P_408_MONOMER | -
D-Fructose 1-phosphate D-glyceraldehyde-3-phosphate-lyase | D-glyceraldehyde + glycerone phosphate <-> D-fructofuranose 1-phosphate(2-) | intracellular | 4.1.2.13 | CCV52592_0113 or MetaCyc_GJ9P_114_MONOMER or MetaCyc_GJ9P_827_MONOMER | -
L-Fuculose-1-phosphate lactaldehyde-lyase | (S)-lactaldehyde + glycerone phosphate <-> L-fuculose 1-phosphate(2-) | intracellular | 4.1.2.17 | CCV52592_1846 | -
D-Fructose-1,6-bisphosphate 1-phosphohydrolase | H2O + D-fructofuranose 1,6-bisphosphate(4-) <-> beta-D-fructofuranose 6-phosphate(2-) + phosphate | intracellular | 3.1.3.11 | CCV52592_0443 or MetaCyc_GJ9P_670_MONOMER | -
ATP:D-fructose-6-phosphate 1-phosphotransferase | H(+) + D-fructofuranose 1,6-bisphosphate(4-) + ADP <-> ATP + beta-D-fructofuranose 6-phosphate(2-) | intracellular | 2.7.1.11 | CCV52592_0443 | -
diphosphate:D-fructose-6-phosphate 1-phosphotransferase | H(+) + D-fructofuranose 1,6-bisphosphate(4-) + phosphate <-> diphosphate(3-) + beta-D-fructofuranose 6-phosphate(2-) | intracellular | 2.7.1.90 | CCV52592_0443 | -
D-mannose-6-phosphate aldose-ketose-isomerase | beta-D-fructofuranose 6-phosphate(2-) <-> D-mannopyranose 6-phosphate(2-) | intracellular | 5.3.1.8 | MetaCyc_GJ9P_277_MONOMER or MetaCyc_GJ9P_1266_MONOMER | -
D-mannose 6-phosphate 1,6-phosphomutase | alpha-D-mannose 1-phosphate(2-) <-> D-mannopyranose 6-phosphate(2-) | intracellular | 5.4.2.8 | CCV52592_0306 or MetaCyc_GJ9P_1279_MONOMER | -
GTP:alpha-D-mannose-1-phosphate guanylyltransferase | H(+) + GTP + alpha-D-mannose 1-phosphate(2-) <-> diphosphate(3-) + GDP-alpha-D-mannose | intracellular | 2.7.7.13 | CCV52592_0293 or MetaCyc_GJ9P_1266_MONOMER | -
GDP:D-mannose-1-phosphate guanylyltransferase | H(+) + GDP-alpha-D-mannose + phosphate <-> H(+) + GDP(2-) + alpha-D-mannose 1-phosphate(2-) | intracellular | 2.7.7.22 | CCV52592_0293 or MetaCyc_GJ9P_1266_MONOMER | -
GDP-mannose 4,6-hydro-lyase (GDP-4-dehydro-6-deoxy-D-mannose-forming) | H2O + GDP-4-dehydro-6-deoxy-alpha-D-mannose(2-) <-> GDP-alpha-D-mannose | intracellular | 4.2.1.47 | - | -
R03234 | H(+) + NADPH + L-sorbose 1-phosphate <-> D-glucitol 6-phosphate + NADP(+) | intracellular | 1.1.1.- | CCV52592_2016 | -

Subsystem: Fructose and mannose metabolism